Biotin metabolism in Thermobispora bispora (strain ATCC 19993 / DSM 43833 / CBS 139.67 / JCM 10125 / NBRC 14880 / R51)
Subsystem of Path2Models BMID000000141770, a genome-scale metabolic model of Thermobispora bispora (strain ATCC 19993 / DSM 43833 / CBS 139.67 / JCM 10125 / NBRC 14880 / R51). It holds 8 reactions and 8 genes.
The model assigns no subsystems; reactions are grouped by the KEGG pathway of their KEGG reaction, so a group may be only a fragment of its pathway. Arrows are two-way because the pipeline did not curate directions.

- H(+) + AMP + Holo-[carboxylase] <-> biotinyl-5'-AMP + Apo-[carboxylase] in the intracellular. Biotinyl-5'-AMP:apo-[carboxylase] ligase (AMP-forming) (EC 6.3.4.10, 6.3.4.11, 6.3.4.15, 6.3.4.9), encoded by Tbis_0702.
- H(+) + ATP + biotin <-> diphosphate(3-) + biotinyl-5'-AMP in the intracellular. biotin:CoA ligase (AMP-forming) (EC 6.2.1.11, 6.3.4.10, 6.3.4.11, 6.3.4.15, 6.3.4.9), encoded by Tbis_0702.
- H(+) + NADPH + 3-Ketoglutaryl-[acp] methyl ester <-> NADP(+) + 3-Hydroxyglutaryl-[acp] methyl ester in the intracellular. 3-hydroxyglutaryl-[acp]-methyl-ester:NADP+ oxidoreductase (EC 1.1.1.100), encoded by Tbis_1017 or Tbis_1610 or Tbis_1941 or Tbis_2524 or Tbis_3519.
- H(+) + NADPH + Enoylglutaryl-[acp] methyl ester <-> NADP(+) + Glutaryl-[acp] methyl ester in the intracellular. glutaryl-[acp]-methyl-ester:NADP+ oxidoreductase (EC 1.3.1.10), encoded by Tbis_1940.
- CO(2) + holo-[acyl-carrier protein] + 3-Ketopimeloyl-[acp] methyl ester <-> carboxyacetyl-[acyl-carrier protein] + Glutaryl-[acp] methyl ester in the intracellular. glutaryl-[acp]-methyl-ester:malonyl-[acyl-carrier protein] C-acyltransferase (decarboxylating) (EC 2.3.1.179, 2.3.1.41), encoded by Tbis_2372.
- CO(2) + holo-[acyl-carrier protein] + 3-Ketoglutaryl-[acp] methyl ester <-> carboxyacetyl-[acyl-carrier protein] + Malonyl-[acp] methyl ester in the intracellular. malonyl-[acyl-carrier protein]-methyl-ester:malonyl-[acyl-carrier protein] C-acyltransferase (EC 2.3.1.179, 2.3.1.41), encoded by Tbis_2372.
- H(+) + NADPH + 3-Ketopimeloyl-[acp] methyl ester <-> NADP(+) + 3-Hydroxypimeloyl-[acp] methyl ester in the intracellular. 3-hydroxypimeloyl-[acp]-methyl-ester:NADP+ oxidoreductase (EC 1.1.1.100), encoded by Tbis_1017 or Tbis_1610 or Tbis_1941 or Tbis_2524 or Tbis_3519.
- H(+) + NADPH + Enoylpimeloyl-[acp] methyl ester <-> Pimelyl-[acyl-carrier protein] methyl ester + NADP(+) in the intracellular. pimelyl-[acyl-carrier protein]-methyl-ester:NADP+ oxidoreductase (EC 1.3.1.10), encoded by Tbis_1940.

Genes: Tbis_0702, Tbis_1017, Tbis_1610, Tbis_1941, Tbis_2524, Tbis_3519, Tbis_1940, Tbis_2372